Andres (Talon-Jost/SynCom): oleate beta-oxidation (thioesterase-dependent, yeast)
Organism: an organism or community that the file does not name
5 reactions and 2 genes.

reaction | equation | compartment | EC | gene rule | PMID
rxn02869_c0: 3-cis-Dodecenoyl-CoA delta3-cis-delta2-trans-isomerase | (3Z)-Dodecenoyl-CoA <-> H+ + (2E)-Dodecenoyl-CoA | cytosol | 5.3.3.8 | gnl_DSMZ_unitig_0_quiver_consensus_2001733_2003865 or gnl_DSMZ_unitig_0_quiver_consensus_2122759_2124903 | -
rxn03254_c0: cis,cis-3,6-Dodecadienoyl-CoA delta3-cis-delta2-trans-isomerase | cis,cis-3,6-Dodecadienoyl-CoA <-> trans,cis-Lauro-2,6-dienoyl-CoA | cytosol | 5.3.3.8 | gnl_DSMZ_unitig_0_quiver_consensus_2001733_2003865 or gnl_DSMZ_unitig_0_quiver_consensus_2122759_2124903 | -
rxn08706_c0: hexadecenoyl-coa cis-trans isomerization | Hexadecenoyl-CoA -> H+ + (2E)-Hexadecenoyl-CoA | cytosol | 5.3.3.8 | gnl_DSMZ_unitig_0_quiver_consensus_2001733_2003865 or gnl_DSMZ_unitig_0_quiver_consensus_2122759_2124903 | -
rxn09038_c0: Octadecenoyl-coa cis-trans isomerization | Octadecenoyl-CoA -> (2E)-Octadecenoyl-CoA | cytosol | 5.3.3.8 | gnl_DSMZ_unitig_0_quiver_consensus_2001733_2003865 or gnl_DSMZ_unitig_0_quiver_consensus_2122759_2124903 | -
rxn09288_c0: tetradecenoyl-coa cis-trans isomerization | Tetradecenoyl-CoA -> H+ + (2E)-Tetradecenoyl-CoA | cytosol | 5.3.3.8 | gnl_DSMZ_unitig_0_quiver_consensus_2001733_2003865 or gnl_DSMZ_unitig_0_quiver_consensus_2122759_2124903 | -